# Cardiolipin Biosynthesis CL(i-12:0/19:0/i-22:0/23:0) (SMP0245533)

Organism: Homo sapiens
Category: Metabolite Pathway / Metabolic

## Summary
Cardiolipin (CL) is an important component of the inner mitochondrial membrane where it constitutes about 20% of the total lipid composition. It is essential for the optimal function of numerous enzymes that are involved in mitochondrial energy metabolism (Wikipedia). Cardiolipin biosynthesis occurs mainly in the mitochondria, but there also exists an alternative synthesis route for CDP-diacylglycerol that takes place in the endoplasmic reticulum. This second route may supplement this pathway. All membrane-localized enzymes are coloured dark green in the image. First, dihydroxyacetone phosphate (or glycerone phosphate) from glycolysis is used by the cytosolic enzyme glycerol-3-phosphate dehydrogenase [NAD(+)] to synthesize sn-glycerol 3-phosphate. Second, the mitochondrial outer membrane enzyme glycerol-3-phosphate acyltransferase esterifies an acyl-group to the sn-1 position of sn-glycerol 3-phosphate to form 1-acyl-sn-glycerol 3-phosphate (lysophosphatidic acid or LPA). Third, the enzyme 1-acyl-sn-glycerol-3-phosphate acyltransferase converts LPA into phosphatidic acid (PA or 1,2-diacyl-sn-glycerol 3-phosphate) by esterifying an acyl-group to the sn-2 position of the glycerol backbone. PA is then transferred to the inner mitochondrial membrane to continue cardiolipin synthesis. Fourth, magnesium-dependent phosphatidate cytidylyltransferase catalyzes the conversion of PA into CDP-diacylglycerol. Fifth, CDP-diacylglycerol--glycerol-3-phosphate 3-phosphatidyltransferase synthesizes phosphatidylglycerophosphate (PGP). Sixth, phosphatidylglycerophosphatase and protein-tyrosine phosphatase dephosphorylates PGP to form phosphatidylglycerol (PG). Last, cardiolipin synthase catalyzes the synthesis of cardiolipin by transferring a phosphatidyl group from a second CDP-diacylglycerol to PG. It requires a divalent metal cation cofactor.

## Reactions among these elements
1. Dihydroxyacetone phosphate + NADH => Glycerol 3-phosphate + NAD; catalysed by Glycerol-3-phosphate dehydrogenase [NAD(+)], cytoplasmic (GPD1)
2. Isododecanoyl-CoA + Glycerol 3-phosphate => Coenzyme A + LysoPA(i-12:0/0:0); catalysed by Glycerol-3-phosphate acyltransferase (GPAM)

## Proteins
Glycerol-3-phosphate dehydrogenase [NAD(+)], cytoplasmic (GPD1, P21695); 1-Acyl-sn-glycerol-3-phosphate acyltransferase epsilon (AGPAT5, Q9NUQ2); Phosphatidate cytidylyltransferase 2 (CDS2, O95674); CDP-diacylglycerol--glycerol-3-phosphate 3-phosphatidyltransferase, mitochondrial (PGS1, Q32NB8); Phosphatidylglycerophosphatase and protein-tyrosine phosphatase 1 (PTPMT1, Q8WUK0); Cardiolipin synthase (CRLS1, Q9UJA2); Glycerol-3-phosphate acyltransferase

## Genes in the diagram
GPAM

## Metabolites
Coenzyme A; Cytidine monophosphate; Cytidine triphosphate; Dihydroxyacetone phosphate; Glycerol 3-phosphate; Hydrogen Ion; Isododecanoyl-CoA; LysoPA(i-12:0/0:0); NAD; NADH; Nonadecanoyl-CoA; PG(16:0/16:0); Phosphate; Pyrophosphate; Water

## References
PMID 16678169, PMID 21173190, PMID 22409430, PMID 18238778, PMID 16460752, PMID 24549054, PMID 7772607, PMID 14702039, PMID 17974005